One subsystem of SRR9220801.asm1 (Gibbons-Lab/2021_microbiome_course_data), a genome-scale metabolic model of an organism or community that the file does not name: 405 reactions and 331 genes (part 2 of 3).
The model file names no subsystems; reactions are grouped by the subsystem or pathway that their identifiers have in BiGG, VMH, KEGG or MetaCyc, so a group may be only a fragment of its pathway.

reaction | equation | compartment | EC | gene rule | PMID
D-galactose transport in via proton symport (periplasm) | D-Galactose [periplasm] + H+ [periplasm] -> D-Galactose [cytosol] + H+ [cytosol] | several | - | k141_25_16 | -
D-Glucosamine 6-phosphate transport via phosphate antiport (periplasm) | D-Glucosamine 6-phosphate [periplasm] + 2 Phosphate [cytosol] -> D-Glucosamine 6-phosphate [cytosol] + 2 Phosphate [periplasm] | several | - | k141_242_3 | -
D-gluconate transport via proton symport, reversible (periplasm) | D-Gluconate [periplasm] + H+ [periplasm] -> D-Gluconate [cytosol] + H+ [cytosol] | several | - | k141_222_73 or k141_222_96 or k141_244_11 | -
D-glucarate transport via proton symport, reversible (periplasm) | D-Glucarate [periplasm] + H+ [periplasm] -> D-Glucarate [cytosol] + H+ [cytosol] | several | - | k141_115_61 or k141_316_87 or k141_37_8 or k141_89_14 | -
D-glucuronate transport via proton symport, reversible (periplasm) | D-Glucuronate [periplasm] + H+ [periplasm] -> D-Glucuronate [cytosol] + H+ [cytosol] | several | - | k141_254_5 or k141_75_11 or (k141_25_29 and k141_25_31) | -
D-glucose transport via ABC system (periplasm) | ATP [cytosol] + D-Glucose [periplasm] + H2O [cytosol] -> ADP [cytosol] + D-Glucose [cytosol] + H+ [cytosol] + Phosphate [cytosol] | several | 3.6.3.17 | (k141_222_108 and k141_222_109) or (k141_218_15 and k141_218_16 and k141_218_17) | -
D-glucose transport in via proton symport (periplasm) | D-Glucose [periplasm] + H+ [periplasm] -> D-Glucose [cytosol] + H+ [cytosol] | several | - | k141_25_16 or k141_48_30 | -
L-glutamine transport via ABC system (periplasm) | ATP [cytosol] + L-Glutamine [periplasm] + H2O [cytosol] -> ADP [cytosol] + L-Glutamine [cytosol] + H+ [cytosol] + Phosphate [cytosol] | several | 3.6.3.21 | (k141_214_98 and k141_38_1) or (k141_125_71 and k141_125_72 and k141_125_73) | -
L-glutamate transport via ABC system (periplasm) | ATP [cytosol] + L-Glutamate [periplasm] + H2O [cytosol] -> ADP [cytosol] + L-Glutamate [cytosol] + H+ [cytosol] + Phosphate [cytosol] | several | 3.6.3.21 | (k141_226_43 and k141_226_44 and k141_226_45 and k141_226_46) or (k141_38_1 and k141_38_2 and k141_38_3 and k141_38_4) | -
4-aminobutyrate/glutamate antiport (periplasm) | 4-Aminobutanoate [cytosol] + L-Glutamate [periplasm] <-> 4-Aminobutanoate [periplasm] + L-Glutamate [cytosol] | several | - | k141_23_2 | -
4-aminobutyrate transport in via proton symport (periplasm) | 4-Aminobutanoate [periplasm] + H+ [periplasm] -> 4-Aminobutanoate [cytosol] + H+ [cytosol] | several | - | k141_67_6 | -
L-glutamate transport via proton symport, reversible (periplasm) | L-Glutamate [periplasm] + H+ [periplasm] -> L-Glutamate [cytosol] + H+ [cytosol] | several | - | k141_25_31 or k141_43_127 | -
Na+/glutamate symport (periplasm) | L-Glutamate [periplasm] + Sodium [periplasm] -> L-Glutamate [cytosol] + Sodium [cytosol] | several | - | k141_25_31 or k141_319_50 | -
Glyceraldehyde facilitated diffusion (periplasm) | D-Glyceraldehyde [periplasm] <-> D-Glyceraldehyde [cytosol] | several | - | k141_75_29 | -
Glycine betaine transport via ABC system (periplasm) | ATP [cytosol] + Glycine betaine [periplasm] + H2O [cytosol] -> ADP [cytosol] + Glycine betaine [cytosol] + H+ [cytosol] + Phosphate [cytosol] | several | - | (k141_67_22 and k141_67_23) or (k141_68_13 and k141_68_14) or (k141_67_22 and k141_67_23 and k141_67_24) or (k141_68_13 and k141_68_14 and k141_68_15) or (k141_68_13 and k141_68_14 and k141_68_15 and k141_68_16) | -
Glycine betaine transport via proton symport (periplasm) | Glycine betaine [periplasm] + H+ [periplasm] -> Glycine betaine [cytosol] + H+ [cytosol] | several | - | k141_43_90 or k141_76_38 | -
Betaine transport  sodium symport | Glycine betaine [periplasm] + Sodium [periplasm] -> Glycine betaine [cytosol] + Sodium [cytosol] | several | - | k141_278_2 | -
Sn-Glycerol 2-phosphate transport via ABC system (periplasm) | ATP [cytosol] + Glycerol 2-phosphate [periplasm] + H2O [cytosol] -> ADP [cytosol] + Glycerol 2-phosphate [cytosol] + H+ [cytosol] + Phosphate [cytosol] | several | - | k141_222_108 and k141_222_109 and k141_222_110 and k141_222_111 | -
Sn-Glycerol 3-phosphate transport via ABC system (periplasm) | ATP [cytosol] + Glycerol 3-phosphate [periplasm] + H2O [cytosol] -> ADP [cytosol] + Glycerol 3-phosphate [cytosol] + H+ [cytosol] + Phosphate [cytosol] | several | 3.6.3.20 | k141_222_108 and k141_222_109 and k141_222_110 and k141_222_111 | -
Glycerol-3-phosphate : phosphate antiporter (periplasm) | Glycerol 3-phosphate [periplasm] + Phosphate [cytosol] -> Glycerol 3-phosphate [cytosol] + Phosphate [periplasm] | several | - | k141_115_54 | -
D-glycerate transport via proton symport, reversible (periplasm) | (R)-Glycerate [periplasm] + H+ [periplasm] -> (R)-Glycerate [cytosol] + H+ [cytosol] | several | - | k141_316_87 or k141_89_14 | -
Glycolate transport via proton symport, reversible (periplasm) | Glycolate [periplasm] + H+ [periplasm] -> Glycolate [cytosol] + H+ [cytosol] | several | - | k141_24_2 or k141_319_2 | -
Glycolate transport via sodium symport (periplasm) | Glycolate [periplasm] + Sodium [periplasm] -> Glycolate [cytosol] + Sodium [cytosol] | several | - | k141_43_137 | -
Glycerol transport via channel (periplasm) | Glycerol [cytosol] <-> Glycerol [periplasm] | several | - | k141_75_29 (can also be spontaneous) | -
Guanine transport in via proton symport (periplasm) | Guanine [periplasm] + H+ [periplasm] -> Guanine [cytosol] + H+ [cytosol] | several | - | k141_171_34 or k141_319_51 | -
Guanine transport via diffusion (periplasm) | Guanine [periplasm] <-> Guanine [cytosol] | several | - | k141_319_51 or k141_78_1 | -
H2O transport via diffusion (periplasm) | H2O [periplasm] <-> H2O [cytosol] | several | - | k141_199_26 (can also be spontaneous) | -
H2s transport (periplasm) | Hydrogen sulfide [cytosol] -> Hydrogen sulfide [periplasm] | several | - | none (spontaneous) | -
Hydrogen transport diffusion (periplasm) | Hydrogen [periplasm] <-> Hydrogen [cytosol] | several | - | (k141_109_7 and k141_245_154) (can also be spontaneous) | -
S 3 Hydroxyacetylthio acid transport diffusion C40   periplasm | 3 Hydroxy 4 acetylthiobutanoic acid [periplasm] <-> 3 Hydroxy 4 acetylthiobutanoic acid [cytosol] | several | - | - | -
3-hydroxycinnamic acid transport via proton symport, reversible (periplasm) | 3-hydroxycinnamic acid [periplasm] + H+ [periplasm] -> 3-hydroxycinnamic acid [cytosol] + H+ [cytosol] | several | - | k141_273_12 | -
Hexanoate transport via proton symport, reversible (periplasm) | H+ [periplasm] + Hexanoate (n-C6:0) [periplasm] -> H+ [cytosol] + Hexanoate (n-C6:0) [cytosol] | several | - | k141_115_33 | -
L-histidine transport via ABC system (periplasm) | ATP [cytosol] + H2O [cytosol] + L-Histidine [periplasm] -> ADP [cytosol] + H+ [cytosol] + L-Histidine [cytosol] + Phosphate [cytosol] | several | 3.6.3.21 | (k141_222_113 and k141_222_114 and k141_222_115) or (k141_109_32 and k141_109_33 and k141_109_34 and k141_109_35) or (k141_38_1 and k141_38_2 and k141_38_3 and k141_38_4) | -
L-histidine reversible transport via proton symport (periplasm) | H+ [periplasm] + L-Histidine [periplasm] -> H+ [cytosol] + L-Histidine [cytosol] | several | - | k141_184_2 or k141_222_132 | -
L-homoserineserine efflux via proton symport | H+ [periplasm] + L-Homoserine [cytosol] -> H+ [cytosol] + L-Homoserine [periplasm] | several | - | k141_125_69 or k141_98_56 | -
3-(3-hydroxyphenyl)propionate transport via proton symport, reversible (periplasm) | 3-(3-hydroxy-phenyl)propionate [periplasm] + H+ [periplasm] -> 3-(3-hydroxy-phenyl)propionate [cytosol] + H+ [cytosol] | several | - | k141_273_12 | -
Hypoxanthine transport in via proton symport (periplasm) | H+ [periplasm] + Hypoxanthine [periplasm] -> H+ [cytosol] + Hypoxanthine [cytosol] | several | - | k141_171_34 | -
Hypoxanthine transport (periplasm) | Hypoxanthine [periplasm] <-> Hypoxanthine [cytosol] | several | - | k141_78_1 | -
Citrate transport via sodium symport  periplasm | Isocitrate [periplasm] + Sodium [periplasm] -> Isocitrate [cytosol] + Sodium [cytosol] | several | - | k141_98_73 | -
Isocitrate transport in via proton symport | H+ [periplasm] + Isocitrate [periplasm] -> H+ [cytosol] + Isocitrate [cytosol] | several | - | k141_275_11 | -
Isocitrate transport periplasm | Isocitrate [periplasm] -> Isocitrate [cytosol] | several | - | k141_98_73 | -
L-idonate transport via proton symport, reversible (periplasm) | H+ [periplasm] + L-Idonate [periplasm] -> H+ [cytosol] + L-Idonate [cytosol] | several | 3.6.3 | k141_222_73 | -
Indole transport via proton symport, irreversible (periplasm) | H+ [periplasm] + Indole [periplasm] -> H+ [cytosol] + Indole [cytosol] | several | - | k141_292_17 or (k141_142_19 and k141_292_17) or (k141_148_2 and k141_292_18) or (k141_148_2 and k141_35_41) or (k141_148_1 and k141_148_2 and k141_35_41) | -
Indole transport via proton symport, reversible (periplasm) | H+ [periplasm] + Indole [periplasm] -> H+ [cytosol] + Indole [cytosol] | several | - | k141_44_60 | -
Na+/myo-inositol symporter (periplasm) | Myo-Inositol [periplasm] + Sodium [periplasm] -> Myo-Inositol [cytosol] + Sodium [cytosol] | several | - | k141_242_19 | -
Isethionate transport via ABC system (periplasm) | ATP [cytosol] + H2O [cytosol] + Isethionic acid [periplasm] -> ADP [cytosol] + H+ [cytosol] + Isethionic acid [cytosol] + Phosphate [cytosol] | several | - | k141_151_28 or k141_273_21 or (k141_151_25 and k141_151_28) or (k141_151_26 and k141_273_21) or (k141_151_25 and k141_151_26 and k141_151_28) or (k141_273_20 and k141_273_21 and k141_273_22) | -
L-alanyl-D-glutamate transport in via proton symport (periplasm) | L-alanine-D-glutamate [periplasm] + H+ [periplasm] -> L-alanine-D-glutamate [cytosol] + H+ [cytosol] | several | - | k141_154_62 or k141_222_161 or k141_226_8 or k141_43_70 | -
L-alanyl-L-glutamate transport in via proton symport (periplasm) | L-alanine-L-glutamate [periplasm] + H+ [periplasm] -> L-alanine-L-glutamate [cytosol] + H+ [cytosol] | several | - | k141_154_62 or k141_222_161 or k141_226_8 or k141_43_70 | -
Lipoate transport via proton symport (periplasm) | H+ [periplasm] + Lipoate [periplasm] -> H+ [cytosol] + Lipoate [cytosol] | several | - | - | -
L-Lyxose transport via proton symport (periplasm) | H+ [periplasm] + L-Lyxose [periplasm] -> H+ [cytosol] + L-Lyxose [cytosol] | several | - | k141_75_8 | -
L-lactate reversible transport via proton symport (periplasm) | H+ [periplasm] + L-Lactate [periplasm] -> H+ [cytosol] + L-Lactate [cytosol] | several | - | k141_24_2 or k141_319_2 | -
D-Malate transport via proton symport (2 H) (periplasm) | 2 H+ [periplasm] + D-Malate [periplasm] -> 2 H+ [cytosol] + D-Malate [cytosol] | several | - | k141_310_8 | -
Maltohexaose transport via ABC system (periplasm) | ATP [cytosol] + H2O [cytosol] + Maltohexaose [periplasm] -> ADP [cytosol] + H+ [cytosol] + Maltohexaose [cytosol] + Phosphate [cytosol] | several | - | k141_258_10 and k141_258_11 and k141_258_8 and k141_258_9 | -
Maltopentaose transport via ABC system (periplasm) | ATP [cytosol] + H2O [cytosol] + Maltopentaose [periplasm] -> ADP [cytosol] + H+ [cytosol] + Maltopentaose [cytosol] + Phosphate [cytosol] | several | - | k141_258_10 and k141_258_11 and k141_258_8 and k141_258_9 | -
Maltotriose transport via ABC system (periplasm) | ATP [cytosol] + H2O [cytosol] + Maltotriose [periplasm] -> ADP [cytosol] + H+ [cytosol] + Maltotriose [cytosol] + Phosphate [cytosol] | several | 3.6.3 | k141_258_10 and k141_258_11 and k141_258_8 and k141_258_9 | -
Maltotetraose transport via ABC system (periplasm) | ATP [cytosol] + H2O [cytosol] + Maltotetraose [periplasm] -> ADP [cytosol] + H+ [cytosol] + Maltotetraose [cytosol] + Phosphate [cytosol] | several | 3.6.3 | k141_258_10 and k141_258_11 and k141_258_8 and k141_258_9 | -
Maltose transport via ABC system (periplasm) | ATP [cytosol] + H2O [cytosol] + Maltose [periplasm] -> ADP [cytosol] + H+ [cytosol] + Maltose [cytosol] + Phosphate [cytosol] | several | 3.6.3.19 | k141_258_10 and k141_258_11 and k141_258_8 and k141_258_9 | -
Malate transport via proton symport (2 H) (periplasm) | 2 H+ [periplasm] + L-Malate [periplasm] -> 2 H+ [cytosol] + L-Malate [cytosol] | several | - | k141_310_8 | -
Malate transport via proton symport (3 H) (periplasm) | 3 H+ [periplasm] + L-Malate [periplasm] -> 3 H+ [cytosol] + L-Malate [cytosol] | several | - | k141_43_63 or k141_43_78 | -
Mannose-6-phosphate transport via phosphate antiport (periplasm) | D-Mannose 6-phosphate [periplasm] + 2 Phosphate [cytosol] -> D-Mannose 6-phosphate [cytosol] + 2 Phosphate [periplasm] | several | - | k141_242_3 | -
Methanol reversible transport via diffusion (periplasm) | Methanol [periplasm] <-> Methanol [cytosol] | several | - | none (spontaneous) | -
D-methionine transport via ABC system (periplasm) | ATP [cytosol] + H2O [cytosol] + D-Methionine [periplasm] -> ADP [cytosol] + H+ [cytosol] + D-Methionine [cytosol] + Phosphate [cytosol] | several | - | (k141_239_2 and k141_239_3) or (k141_239_2 and k141_239_3 and k141_239_4) | -
1-O-methyl-Beta-D-glucuronate transport via proton symport (periplasm) | H+ [periplasm] + 1-O-methyl-Beta-D-glucuronate [periplasm] -> H+ [cytosol] + 1-O-methyl-Beta-D-glucuronate [cytosol] | several | - | k141_154_82 | -
L-methionine S-oxide transport via ABC system (periplasm) | ATP [cytosol] + H2O [cytosol] + L-Methionine Sulfoxide [periplasm] -> ADP [cytosol] + H+ [cytosol] + L-Methionine Sulfoxide [cytosol] + Phosphate [cytosol] | several | - | - | -
L-methionine R-oxide transport via ABC system (periplasm) | ATP [cytosol] + H2O [cytosol] + L-methionine-R-sulfoxide [periplasm] -> ADP [cytosol] + H+ [cytosol] + L-methionine-R-sulfoxide [cytosol] + Phosphate [cytosol] | several | - | - | -
Magnesium transport in via proton symport (periplasm) | H+ [periplasm] + Magnesium [periplasm] -> H+ [cytosol] + Magnesium [cytosol] | several | - | k141_98_50 | -
S-methylmethionine permease (periplasm) | H+ [periplasm] + S-Methyl-L-methionine [periplasm] -> H+ [cytosol] + S-Methyl-L-methionine [cytosol] | several | - | k141_218_24 | -
Methanesulfonate transport via ABC system (periplasm) | ATP [cytosol] + H2O [cytosol] + Methanesulfonate [periplasm] -> ADP [cytosol] + H+ [cytosol] + Methanesulfonate [cytosol] + Phosphate [cytosol] | several | - | k141_151_28 or k141_273_21 or (k141_151_25 and k141_151_28) or (k141_151_26 and k141_273_21) or (k141_151_25 and k141_151_26 and k141_151_28) or (k141_273_20 and k141_273_21 and k141_273_22) | -
Passive diffusion | M-Xylene [periplasm] <-> M-Xylene [cytosol] | several | - | - | -
Nicotinic acid transport via proton symport  periplasm | H+ [periplasm] + Nicotinate [periplasm] -> H+ [cytosol] + Nicotinate [cytosol] | several | - | k141_115_61 | -
Ammonia transport out via proton antiport | H+ [periplasm] + Ammonium [cytosol] -> H+ [cytosol] + Ammonium [periplasm] | several | - | k141_286_21 | -
NMN permease (periplasm) | NMN [periplasm] -> NMN [cytosol] | several | - | k141_125_131 | -
Nitrate transport via ABC system (periplasm) | ATP [cytosol] + H2O [cytosol] + Nitrate [periplasm] -> ADP [cytosol] + H+ [cytosol] + Nitrate [cytosol] + Phosphate [cytosol] | several | 3.6.3.26 | k141_151_25 or (k141_151_26 and k141_273_21) or (k141_273_21 and k141_273_22) | -
Nitrate transport in via proton symport (periplasm) | H+ [periplasm] + Nitrate [periplasm] -> H+ [cytosol] + Nitrate [cytosol] | several | - | k141_119_5 | -
Oxaloacetate transport via proton symport 2 H  periplasm | 2 H+ [periplasm] + Oxaloacetate [periplasm] -> 2 H+ [cytosol] + Oxaloacetate [cytosol] | several | - | k141_310_8 | -
Orotate transport via proton symport (2 H) (periplasm) | 2 H+ [periplasm] + Orotate [periplasm] -> 2 H+ [cytosol] + Orotate [cytosol] | several | - | k141_310_8 | -
Phosphatidate transport via ABC system (n-C12:0, periplasm) | ATP [cytosol] + H2O [cytosol] + 1,2-didodecanoyl-sn-glycerol 3-phosphate [cytosol] -> ADP [cytosol] + H+ [cytosol] + 1,2-didodecanoyl-sn-glycerol 3-phosphate [periplasm] + Phosphate [cytosol] | several | - | k141_151_6 | -
Phosphatidate transport via ABC system (n-C14:0, periplasm) | ATP [cytosol] + H2O [cytosol] + 1,2-ditetradecanoyl-sn-glycerol 3-phosphate [cytosol] -> ADP [cytosol] + H+ [cytosol] + 1,2-ditetradecanoyl-sn-glycerol 3-phosphate [periplasm] + Phosphate [cytosol] | several | - | k141_151_6 | -
Phosphatidate transport via ABC system (n-C14:1, periplasm) | ATP [cytosol] + H2O [cytosol] + 1,2-ditetradec-7-enoyl-sn-glycerol 3-phosphate [cytosol] -> ADP [cytosol] + H+ [cytosol] + 1,2-ditetradec-7-enoyl-sn-glycerol 3-phosphate [periplasm] + Phosphate [cytosol] | several | - | k141_151_6 | -
Phosphatidate transport via ABC system (n-C16:0, periplasm) | ATP [cytosol] + H2O [cytosol] + 1,2-dihexadecanoyl-sn-glycerol 3-phosphate [cytosol] -> ADP [cytosol] + H+ [cytosol] + 1,2-dihexadecanoyl-sn-glycerol 3-phosphate [periplasm] + Phosphate [cytosol] | several | - | k141_151_6 | -
Phosphatidate transport via ABC system (n-C16:1, periplasm) | ATP [cytosol] + H2O [cytosol] + 1,2-dihexadec-9-enoyl-sn-glycerol 3-phosphate [cytosol] -> ADP [cytosol] + H+ [cytosol] + 1,2-dihexadec-9-enoyl-sn-glycerol 3-phosphate [periplasm] + Phosphate [cytosol] | several | - | k141_151_6 | -
Phosphatidate transport via ABC system (n-C18:0, periplasm) | ATP [cytosol] + H2O [cytosol] + 1,2-dioctadecanoyl-sn-glycerol 3-phosphate [cytosol] -> ADP [cytosol] + H+ [cytosol] + 1,2-dioctadecanoyl-sn-glycerol 3-phosphate [periplasm] + Phosphate [cytosol] | several | - | k141_151_6 | -
Phosphatidate transport via ABC system (n-C18:1, periplasm) | ATP [cytosol] + H2O [cytosol] + 1,2-dioctadec-11-enoyl-sn-glycerol 3-phosphate [cytosol] -> ADP [cytosol] + H+ [cytosol] + 1,2-dioctadec-11-enoyl-sn-glycerol 3-phosphate [periplasm] + Phosphate [cytosol] | several | - | k141_151_6 | -
Phenylacetic acid transport via sodium symport MSF | Sodium [periplasm] + Phenylacetic acid [periplasm] <-> Sodium [cytosol] + Phenylacetic acid [cytosol] | several | - | k141_43_137 | -
Phosphatidylethanolamine transport via ABC system (n-C12:0, periplasm) | ATP [cytosol] + H2O [cytosol] + Phosphatidylethanolamine (didodecanoyl, n-C12:0) [cytosol] -> ADP [cytosol] + H+ [cytosol] + Phosphatidylethanolamine (didodecanoyl, n-C12:0) [periplasm] + Phosphate [cytosol] | several | - | k141_151_6 | -
Phosphatidylethanolamine transport via ABC system (n-C14:0, periplasm) | ATP [cytosol] + H2O [cytosol] + Phosphatidylethanolamine (ditetradecanoyl, n-C14:0) [cytosol] -> ADP [cytosol] + H+ [cytosol] + Phosphatidylethanolamine (ditetradecanoyl, n-C14:0) [periplasm] + Phosphate [cytosol] | several | - | k141_151_6 | -
Phosphatidylethanolamine transport via ABC system (n-C14:1, periplasm) | ATP [cytosol] + H2O [cytosol] + Phosphatidylethanolamine (ditetradec-7-enoyl, n-C14:1) [cytosol] -> ADP [cytosol] + H+ [cytosol] + Phosphatidylethanolamine (ditetradec-7-enoyl, n-C14:1) [periplasm] + Phosphate [cytosol] | several | - | k141_151_6 | -
Phosphatidylethanolamine transport via ABC system (n-C16:0, periplasm) | ATP [cytosol] + H2O [cytosol] + Phosphatidylethanolamine (dihexadecanoyl, n-C16:0) [cytosol] -> ADP [cytosol] + H+ [cytosol] + Phosphatidylethanolamine (dihexadecanoyl, n-C16:0) [periplasm] + Phosphate [cytosol] | several | - | k141_151_6 | -
Phosphatidylethanolamine transport via ABC system (n-C16:1, periplasm) | ATP [cytosol] + H2O [cytosol] + Phosphatidylethanolamine (dihexadec-9enoyl, n-C16:1) [cytosol] -> ADP [cytosol] + H+ [cytosol] + Phosphatidylethanolamine (dihexadec-9enoyl, n-C16:1) [periplasm] + Phosphate [cytosol] | several | - | k141_151_6 | -
Phosphatidylethanolamine transport via ABC system (n-C18:0, periplasm) | ATP [cytosol] + H2O [cytosol] + Phosphatidylethanolamine (dioctadecanoyl, n-C18:0) [cytosol] -> ADP [cytosol] + H+ [cytosol] + Phosphatidylethanolamine (dioctadecanoyl, n-C18:0) [periplasm] + Phosphate [cytosol] | several | - | k141_151_6 | -
Phosphatidylethanolamine transport via ABC system (n-C18:1, periplasm) | ATP [cytosol] + H2O [cytosol] + Phosphatidylethanolamine (dioctadec-11-enoyl, n-C18:1) [cytosol] -> ADP [cytosol] + H+ [cytosol] + Phosphatidylethanolamine (dioctadec-11-enoyl, n-C18:1) [periplasm] + Phosphate [cytosol] | several | - | k141_151_6 | -
Phosphoenolpyruvate phosphate antiporter periplasm | Phosphoenolpyruvate [periplasm] + Phosphate [cytosol] -> Phosphoenolpyruvate [cytosol] + Phosphate [periplasm] | several | - | k141_115_54 | -
N-Acetyl-D-glucosamine transport via PEP:Pyr PTS  (periplasm) | N-Acetyl-D-glucosamine [periplasm] + Phosphoenolpyruvate [cytosol] -> N-Acetyl-D-glucosamine 6-phosphate [cytosol] + Pyruvate [cytosol] | several | - | (k141_226_29 and k141_288_13) or (k141_226_29 and k141_288_13 and k141_288_14) or (k141_245_44 and k141_288_13 and k141_288_15) or (k141_245_44 and k141_288_13 and k141_288_14 and k141_288_15) | -
N-acetyl-D-mannosamine transport via PTS  (periplasm) | N-Acetyl-D-mannosamine [periplasm] + Phosphoenolpyruvate [cytosol] -> N-Acetyl-D-mannosamine 6-phosphate [cytosol] + Pyruvate [cytosol] | several | - | (k141_288_13 and k141_76_20 and k141_76_21 and k141_76_22) or (k141_288_13 and k141_288_14 and k141_76_20 and k141_76_21 and k141_76_22) | -
N-acetylmuramate transport via PEP:Pyr PTS (periplasm) | N-Acetylmuramate [periplasm] + Phosphoenolpyruvate [cytosol] -> N-acetylmuramate 6-phosphate [cytosol] + Pyruvate [cytosol] | several | - | (k141_288_13 and k141_288_14 and k141_288_15) or (k141_288_13 and k141_288_14 and k141_288_15 and k141_288_26) | -
Arbutin transport via PEP:Pyr PTS (periplasm) | Arbutin [periplasm] + Phosphoenolpyruvate [cytosol] -> Arbutin 6-phosphate [cytosol] + Pyruvate [cytosol] | several | - | (k141_288_13 and k141_288_14 and k141_67_54) or (k141_288_13 and k141_288_14 and k141_67_55) | -
L-ascorbate transport via PEP:Pyr PTS (periplasm) | L-Ascorbate [periplasm] + Phosphoenolpyruvate [cytosol] -> L-ascorbate-6-phosphate [cytosol] + Pyruvate [cytosol] | several | - | (k141_288_13 and k141_288_14 and k141_43_10 and k141_43_9) or (k141_288_13 and k141_288_14 and k141_43_10 and k141_43_11 and k141_43_9) | -
Cellobiose transport via PEPPyr PTS | Cellobiose [extracellular space] + Phosphoenolpyruvate [cytosol] -> 6-Phospho-beta-D-glucosyl-(1,4)-D-glucose [cytosol] + Pyruvate [cytosol] | several | - | k141_288_14 or (k141_288_14 and k141_76_101) or (k141_288_13 and k141_288_14 and k141_67_54) or (k141_288_14 and k141_76_100 and k141_76_102) or (k141_114_26 and k141_288_14 and k141_76_100 and k141_76_101) or (k141_114_28 and k141_288_14 and k141_76_101 and k141_76_102) or (k141_288_14 and k141_76_100 and k141_76_101 and k141_76_102) or (k141_288_13 and k141_288_14 and k141_76_100 and k141_76_101 and k141_76_102) | -
Chitobiose transport via PEP:Pyr PTS (periplasm) | N,N'-diacetylchitobiose [periplasm] + Phosphoenolpyruvate [cytosol] -> Diacetylchitobiose-6-phosphate [cytosol] + Pyruvate [cytosol] | several | - | k141_288_14 or (k141_288_13 and k141_288_14 and k141_76_100 and k141_76_101 and k141_76_102) | -
Fructose transport via PEP:Pyr PTS (f6p generating) (periplasm) | D-Fructose [periplasm] + Phosphoenolpyruvate [cytosol] -> D-Fructose 6-phosphate [cytosol] + Pyruvate [cytosol] | several | - | (k141_288_13 and k141_76_20 and k141_76_21 and k141_76_22) or (k141_288_13 and k141_288_14 and k141_76_20 and k141_76_21 and k141_76_22) | -
D-fructose transport via PEP:Pyr PTS (periplasm) | D-Fructose [periplasm] + Phosphoenolpyruvate [cytosol] -> D-Fructose 1-phosphate [cytosol] + Pyruvate [cytosol] | several | - | (k141_205_23 and k141_288_14) or (k141_205_21 and k141_205_23 and k141_288_13) or (k141_205_21 and k141_205_23 and k141_288_13 and k141_288_14) | -
Galactitol transport via PEP:Pyr PTS (periplasm) | Galactitol [periplasm] + Phosphoenolpyruvate [cytosol] -> Galactitol 1-phosphate [cytosol] + Pyruvate [cytosol] | several | - | (k141_150_1 and k141_210_1 and k141_288_13 and k141_288_14) or (k141_150_1 and k141_210_1 and k141_210_2 and k141_288_13 and k141_288_14) | -
D-glucosamine transport via PEP:Pyr PTS (periplasm) | D-Glucosamine [periplasm] + Phosphoenolpyruvate [cytosol] -> D-Glucosamine 6-phosphate [cytosol] + Pyruvate [cytosol] | several | - | (k141_288_13 and k141_76_20 and k141_76_21 and k141_76_22) or (k141_288_13 and k141_288_14 and k141_76_20 and k141_76_21 and k141_76_22) | -
D-glucose transport via PEP:Pyr PTS (periplasm) | D-Glucose [periplasm] + Phosphoenolpyruvate [cytosol] -> D-Glucose 6-phosphate [cytosol] + Pyruvate [cytosol] | several | - | (k141_288_13 and k141_288_15) or (k141_245_44 and k141_288_13 and k141_288_15) or (k141_288_13 and k141_288_14 and k141_288_15) or (k141_154_76 and k141_288_13 and k141_288_14 and k141_288_15) or (k141_245_44 and k141_288_13 and k141_288_14 and k141_288_15) or (k141_288_13 and k141_76_20 and k141_76_21 and k141_76_22) or (k141_288_13 and k141_288_14 and k141_76_20 and k141_76_21 and k141_76_22) | -
Maltose transport via PEP:Pyr PTS (periplasm) | Maltose [periplasm] + Phosphoenolpyruvate [cytosol] -> Maltose 6'-phosphate [cytosol] + Pyruvate [cytosol] | several | - | (k141_288_13 and k141_288_15) or (k141_288_13 and k141_288_14 and k141_288_15) or (k141_154_76 and k141_288_13 and k141_288_14 and k141_288_15) | -
2-O-alpha-mannosyl-D-glycerate transport via PEP:Pyr PTS (periplasm) | 2(alpha-D-Mannosyl)-D-glycerate [periplasm] + Phosphoenolpyruvate [cytosol] -> 2(alpha-D-Mannosyl-6-phosphate)-D-glycerate [cytosol] + Pyruvate [cytosol] | several | - | k141_224_3 and k141_288_13 and k141_288_14 | -
D-mannose transport via PEP:Pyr PTS (periplasm) | D-Mannose [periplasm] + Phosphoenolpyruvate [cytosol] -> D-Mannose 6-phosphate [cytosol] + Pyruvate [cytosol] | several | - | (k141_288_13 and k141_76_20 and k141_76_21 and k141_76_22) or (k141_288_13 and k141_288_14 and k141_76_20 and k141_76_21 and k141_76_22) | -
Mannitol transport via PEP:Pyr PTS (periplasm) | D-Mannitol [periplasm] + Phosphoenolpyruvate [cytosol] -> D-Mannitol 1-phosphate [cytosol] + Pyruvate [cytosol] | several | - | (k141_264_5 and k141_288_13) or (k141_264_5 and k141_288_13 and k141_288_14) or (k141_221_15 and k141_221_16 and k141_288_13 and k141_288_14) or (k141_288_13 and k141_288_14 and k141_67_41 and k141_67_42 and k141_67_43) | -
D-sorbitol transport via PEP:Pyr PTS (periplasm) | Phosphoenolpyruvate [cytosol] + D-Sorbitol [periplasm] -> Pyruvate [cytosol] + D-Sorbitol 6-phosphate [cytosol] | several | - | k141_288_13 and k141_288_14 and k141_67_41 and k141_67_42 and k141_67_43 | -
Sucrose transport via PEP:Pyr  (periplasm) | Phosphoenolpyruvate [cytosol] + Sucrose [periplasm] -> Pyruvate [cytosol] + Sucrose 6-phosphate [cytosol] | several | - | k141_246_11 or (k141_288_13 and k141_288_14 and k141_288_15) or (k141_288_13 and k141_288_14 and k141_288_15 and k141_288_26) | -
D Tagatose transport via PEPPyr PTS periplasm | Phosphoenolpyruvate [cytosol] + D-Tagatose [periplasm] -> Pyruvate [cytosol] + D-Tagatose-1-phosphate [cytosol] | several | - | k141_205_21 and k141_224_3 and k141_288_14 | -
Trehalose transport via PEP:Pyr PTS (periplasm) | Phosphoenolpyruvate [cytosol] + Trehalose [periplasm] -> Pyruvate [cytosol] + Alpha,alpha'-Trehalose 6-phosphate [cytosol] | several | 2.7.1.69 | k141_242_22 or (k141_246_11 and k141_288_13 and k141_288_15) or (k141_288_13 and k141_288_14 and k141_288_15) or (k141_246_11 and k141_288_13 and k141_288_14 and k141_288_15) | -
Phosphatidylglycerol transport via ABC system (n-C12:0, periplasm) | ATP [cytosol] + H2O [cytosol] + Phosphatidylglycerol (didodecanoyl, n-C12:0) [cytosol] -> ADP [cytosol] + H+ [cytosol] + Phosphatidylglycerol (didodecanoyl, n-C12:0) [periplasm] + Phosphate [cytosol] | several | - | k141_151_6 | -
Phosphatidylglycerol transport via ABC system (n-C14:0, periplasm) | ATP [cytosol] + H2O [cytosol] + Phosphatidylglycerol (ditetradecanoyl, n-C14:0) [cytosol] -> ADP [cytosol] + H+ [cytosol] + Phosphatidylglycerol (ditetradecanoyl, n-C14:0) [periplasm] + Phosphate [cytosol] | several | - | k141_151_6 | -
Phosphatidylglycerol transport via ABC system (n-C14:1, periplasm) | ATP [cytosol] + H2O [cytosol] + Phosphatidylglycerol (ditetradec-7-enoyl, n-C14:1) [cytosol] -> ADP [cytosol] + H+ [cytosol] + Phosphatidylglycerol (ditetradec-7-enoyl, n-C14:1) [periplasm] + Phosphate [cytosol] | several | - | k141_151_6 | -
Phosphatidylglycerol transport via ABC system (n-C16:0, periplasm) | ATP [cytosol] + H2O [cytosol] + Phosphatidylglycerol (dihexadecanoyl, n-C16:0) [cytosol] -> ADP [cytosol] + H+ [cytosol] + Phosphatidylglycerol (dihexadecanoyl, n-C16:0) [periplasm] + Phosphate [cytosol] | several | - | k141_151_6 | -
Phosphatidylglycerol transport via ABC system (n-C16:1, periplasm) | ATP [cytosol] + H2O [cytosol] + Phosphatidylglycerol (dihexadec-9-enoyl, n-C16:1) [cytosol] -> ADP [cytosol] + H+ [cytosol] + Phosphatidylglycerol (dihexadec-9-enoyl, n-C16:1) [periplasm] + Phosphate [cytosol] | several | - | k141_151_6 | -
Phosphatidylglycerol transport via ABC system (n-C18:0, periplasm) | ATP [cytosol] + H2O [cytosol] + Phosphatidylglycerol (dioctadecanoyl, n-C18:0) [cytosol] -> ADP [cytosol] + H+ [cytosol] + Phosphatidylglycerol (dioctadecanoyl, n-C18:0) [periplasm] + Phosphate [cytosol] | several | - | k141_151_6 | -
Phosphatidylglycerol transport via ABC system (n-C18:1, periplasm) | ATP [cytosol] + H2O [cytosol] + Phosphatidylglycerol (dioctadec-11-enoyl, n-C18:1) [cytosol] -> ADP [cytosol] + H+ [cytosol] + Phosphatidylglycerol (dioctadec-11-enoyl, n-C18:1) [periplasm] + Phosphate [cytosol] | several | - | k141_151_6 | -
Phosphatidylglycerophosphate transport via ABC system (n-C12:0, periplasm) | ATP [cytosol] + H2O [cytosol] + Phosphatidylglycerophosphate (didodecanoyl, n-C12:0) [cytosol] -> ADP [cytosol] + H+ [cytosol] + Phosphatidylglycerophosphate (didodecanoyl, n-C12:0) [periplasm] + Phosphate [cytosol] | several | - | k141_151_6 | -
Phosphatidylglycerophosphate transport via ABC system (n-C14:0, periplasm) | ATP [cytosol] + H2O [cytosol] + Phosphatidylglycerophosphate (ditetradecanoyl, n-C14:0) [cytosol] -> ADP [cytosol] + H+ [cytosol] + Phosphatidylglycerophosphate (ditetradecanoyl, n-C14:0) [periplasm] + Phosphate [cytosol] | several | - | k141_151_6 | -

Subsystem: Transport, Inner Membrane